One subsystem of KBase model GCF_000304455.1, a genome-scale metabolic model of Cardinium endosymbiont cEper1 of Encarsia pergandiella: 18 reactions and 10 genes.
The model file names no subsystems; reactions are grouped by the subsystem or pathway that their identifiers have in BiGG, VMH, KEGG or MetaCyc, so a group may be only a fragment of its pathway.

- Uracil + ribose-5-phosphate -> H2O + Pseudouridine 5'-phosphate in the cytosol. uracil hydro-lyase (adding D-ribose 5-phosphate;pseudouridine-5'-phosphate-forming) (EC 3.2.-.-, 4.2.1.70), encoded by (AL022_RS00390 and AL022_RS02640) or (AL022_RS03690 and AL022_RS03170). KEGG R01055.
- ATP + UDP <-> ADP + UTP in the cytosol. ATP:UDP phosphotransferase (EC 2.7.4.6), encoded by AL022_RS01435. KEGG R00156.
- ATP + NH3 + UTP -> ADP + Phosphate + CTP + 2 H+ in the cytosol. UTP:ammonia ligase(ADP-forming) (EC 6.3.4.2), no gene assigned. KEGG R00571.
- ATP + CDP <-> ADP + CTP in the cytosol. ATP:CDP phosphotransferase (EC 2.7.4.6), encoded by AL022_RS01435. KEGG R00570.
- ATP + CMP + H+ -> ADP + CDP in the cytosol. ATP:CMP phosphotransferase (EC 2.7.4.14, 2.7.4.25), no gene assigned. KEGG R00512.
- CDP + trdrd -> H2O + dCDP + trdox in the cytosol. 2'-Deoxycytidine diphosphate:oxidized-thioredoxin 2'-oxidoreductase (EC 1.17.4.1), encoded by AL022_RS01640 or AL022_RS01645. KEGG R02024.
- ATP + dCDP <-> ADP + dCTP in the cytosol. ATP:dCDP phosphotransferase (EC 2.7.4.6), encoded by AL022_RS01435. KEGG R02326.
- NADPH + H+ + trdox <-> NADP + trdrd in the cytosol. NADPH:oxidized-thioredoxin oxidoreductase (EC 1.6.4.5, 1.8.1.9), encoded by AL022_RS00510. KEGG R02016.
- UDP + trdrd -> H2O + dUDP + trdox in the cytosol. 2'-Deoxyuridine 5'-diphosphate:oxidized-thioredoxin 2'-oxidoreductase (EC 1.17.4.1), encoded by AL022_RS01640 or AL022_RS01645. KEGG R02018.
- ATP + dUDP <-> ADP + dUTP in the cytosol. ATP:dUDP phosphotransferase (EC 2.7.4.6), encoded by AL022_RS01435. KEGG R02331.
- H2O + dUTP -> PPi + 2 H+ + dUMP in the cytosol. dUTP nucleotidohydrolase (EC 3.6.1.19, 3.6.1.23), encoded by AL022_RS02255. KEGG R02100.
- 5-10-Methylenetetrahydrofolate + dUMP -> dTMP + Dihydrofolate in the cytosol. 5,10-Methylenetetrahydrofolate:dUMP C-methyltransferase (EC 2.1.1.45), encoded by AL022_RS01455. KEGG R02101.
- ATP + H+ + dTMP -> ADP + dTDP in the cytosol. ATP:dTMP phosphotransferase (EC 2.7.4.12, 2.7.4.13, 2.7.4.9), no gene assigned. KEGG R02094.
- ATP + dTDP <-> ADP + TTP in the cytosol. ATP:dTDP phosphotransferase (EC 2.7.4.6), encoded by AL022_RS01435. KEGG R02093.
- H+ + N-Carbamoyl-L-aspartate -> H2O + S-Dihydroorotate in the cytosol. (S)-Dihydroorotate amidohydrolase (EC 3.5.2.3), no gene assigned. KEGG R01993.
- O2 + S-Dihydroorotate -> H2O2 + Orotate in the cytosol. (S)-dihydroorotate:fumarate oxidoreductase (EC 1.3.3.1, 1.3.98.1), no gene assigned. KEGG R01867.
- PRPP + Orotate -> PPi + H+ + Orotidylic acid in the cytosol. Orotidine-5'-phosphate:diphosphate phospho-alpha-D-ribosyl-transferase (EC 2.4.2.10), no gene assigned. KEGG R01870.
- H+ + Orotidylic acid -> CO2 + UMP in the cytosol. orotidine-5'-phosphate carboxy-lyase (UMP-forming) (EC 4.1.1.23), no gene assigned. KEGG R00965.

Genes: AL022_RS01435, AL022_RS00390, AL022_RS02640, AL022_RS03690, AL022_RS03170, AL022_RS01640, AL022_RS01645, AL022_RS02255, AL022_RS00510, AL022_RS01455

Subsystem: Pyrimidine metabolism